Methionine and cysteine metabolism in Cutibacterium acnes HL092PA1
Subsystem of AGORA2 Cutibacterium acnes HL092PA1, a genome-scale metabolic model of Cutibacterium acnes HL092PA1, version 2.01. It holds 17 reactions and 21 genes.

- 3-Sulfino-L-alanine + H2O + NAD+ <-> 3-Sulfinopyruvate + NADH + Ammonium in the cytosol. 3-Sulfinoalanine:NAD+ Oxidoreductase, encoded by HMPREF9584_RS08165.
- Acetyl-CoA + L-homoserine <-> O-Acetyl-L-homoserine + CoA in the cytosol. homoserine O-trans-acetylase (EC 2.3.1.31), encoded by 765086.3.1674.peg.
- 3-Mercaptolactate + NAD+ <-> H+ + 3-mercaptopyruvate + NADH in the cytosol. 3-Mercaptolactate:NAD+ Oxidoreductase (EC 1.1.1.27), encoded by WP_002515491.1 or HMPREF9584_RS08710 or HMPREF9584_RS05175 or HMPREF9584_RS02495.
- 3-mercaptopyruvate + Sulfite -> Pyruvate + thiosulfate(2-) in the cytosol. 3-Mercaptopyruvate:Cyanide Sulfurtransferase (EC 2.8.1.2), encoded by HMPREF9584_RS02190.
- O-Acetyl-L-serine + Reduced thioredoxin + thiosulfate(2-) <-> Acetate + L-cysteine + H+ + Sulfite + Oxidized thioredoxin in the cytosol. cysteine synthase (Thiosulfate) (EC 2.5.1.47), encoded by HMPREF9584_RS04815 or HMPREF9584_RS08320.
- L-cysteine + H2O -> Hydrogen sulfide + Ammonium + Pyruvate in the cytosol. Cysteine Desulfhydrase (EC 4.4.1.1), encoded by WP_002520374.1.
- O-Acetyl-L-serine + Hydrogen sulfide -> Acetate + L-cysteine + H+ in the cytosol. cysteine synthase (EC 2.5.1.47), encoded by 765086.3.1410_5.peg.
- L-Methionine Sulfoxide + Reduced thioredoxin <-> H2O + L-methionine + Oxidized thioredoxin in the cytosol. L-methionine-S-oxide reductase, reversible (EC 1.8.4.13, 1.8.4.14), encoded by HMPREF9584_RS06700.
- ATP + H2O + L-methionine -> S-Adenosyl-L-methionine + phosphate + Diphosphate in the cytosol. Methionine Adenosyltransferase (EC 2.5.1.6), encoded by HMPREF9584_RS03665.
- S-Adenosyl-L-methionine + 3-O-Methylmyricetin <-> S-Adenosyl-L-homocysteine + H+ + 3,5-O-Dimethylmyricetin in the cytosol. S-adenosyl-L-methionine:myricetin O-methyltransferase, encoded by WP_002518019.1.
- S-Adenosyl-L-homocysteine + H2O <-> Adenine + S-Ribosyl-L-homocysteine in the cytosol. S-adenosylhomocysteine nucleosidase reversible (EC 3.2.2.9), encoded by HMPREF9584_RS04160 and (HMPREF9584_RS04160 or WP_002518978.1).
- S-Ribosyl-L-homocysteine -> 4,5-dihydroxy-2,3-pentanedione + L-homocysteine in the cytosol. S-ribosylhomocysteine cleavage enzyme (EC 4.4.1.21), encoded by HMPREF9584_RS10765 or WP_002517386.1 or HMPREF9584_RS11880.
- L-homocysteine + L-serine -> L-cystathionine + H2O in the cytosol. Cystathionine Beta-Synthase (EC 4.2.1.22), encoded by 765086.3.1410_5.peg.
- 3 S-Adenosyl-L-methionine <-> 3 5-Methylthioadenosine + 4 H+ + Nicotianamine in the cytosol. S-adenosyl-L-methionine:S-adenosyl-L-methionine 3-amino-3-carboxypropyltransferase, encoded by HMPREF9584_RS08320 or HMPREF9584_RS04815.
- hydrogen cyanide + 3-mercaptopyruvate -> H+ + Pyruvate + thiocyanate in the cytosol. 3-Mercaptopyruvate Sulfurtransferase (EC 2.8.1.2), encoded by HMPREF9584_RS02190.
- Acetyl-CoA + L-serine -> O-Acetyl-L-serine + CoA in the cytosol. Serine acetyltransferase (EC 2.3.1.30), encoded by 765086.3.2248_1.peg.
- L-serine -> Ammonium + Pyruvate in the cytosol. L-Serine Ammonia-Lyase Ec:4.3.1.17, encoded by HMPREF9584_RS10515 and HMPREF9584_RS10515.